One subsystem of AGORA 1.03 Clostridium butyricum E4 str. BoNT E BL5262, a genome-scale metabolic model of Clostridium butyricum E4 str. BoNT E BL5262: 4 reactions and 9 genes.

1. Acetoacetyl Coenzyme A:Acetate Coa-Transferase, EC 6.2.1.16
   acetoacetate + ATP + CoA → Acetoacetyl-CoA + AMP + Diphosphate  (cytosol)
   Genes: g.2662.peg.3491 and unknown gene

2. 2-Oxobutanoate formate lyase, EC 2.3.1, 2.3.1.54
   2-Oxobutanoate + CoA → Formate + Propanoyl-CoA  (cytosol)
   Genes: g.2662.peg.636 or g.2662.peg.3579 or g.2662.peg.2183 or g.2662.peg.3804 or g.2662.peg.1833 or g.2662.peg.3234

3. Phosphate acetyltransferase, EC 2.3.1.222, 2.3.1.8
   phosphate + Propanoyl-CoA → CoA + Propanoyl phosphate  (cytosol)
   Genes: g.2662.peg.2148

4. Propionate kinase, EC 2.7.2.15
   ADP + Propanoyl phosphate ⇌ ATP + propionate  (cytosol)
   Genes: g.2662.peg.2236

Subsystem: Propanoate metabolism